JX_bin_10_pep (JianfengLiu1/Biohydrogen_GEMs_iMeta): Tyrosine, Tryptophan, and Phenylalanine Metabolism
Organism: an organism or community that the file does not name
18 reactions and 12 genes.
The model file names no subsystems; reactions are grouped by the subsystem or pathway that their identifiers have in BiGG, VMH, KEGG or MetaCyc, so a group may be only a fragment of its pathway.

1. 3-deoxy-D-arabino-heptulosonate 7-phosphate synthetase, EC 2.5.1.54
   D-Erythrose 4-phosphate + H2O + Phosphoenolpyruvate -> 2-Dehydro-3-deoxy-D-arabino-heptonate 7-phosphate + Phosphate  (cytosol)
   Genes: JX_bin_10_GM000846
   Rhea 14717, 14718; KEGG R01826; MetaNetX MNXR97218

2. 3-dehydroquinate synthase, EC 4.2.3.4
   2-Dehydro-3-deoxy-D-arabino-heptonate 7-phosphate -> 3-Dehydroquinate + Phosphate  (cytosol)
   Genes: JX_bin_10_GM000841
   Rhea 21968, 21969; KEGG R03083; MetaNetX MNXR97447

3. 3-dehydroquinate dehydratase, irreversible, EC 4.2.1.10
   3-Dehydroquinate -> 3-Dehydroshikimate + H2O  (cytosol)
   Rhea 21096, 21097; KEGG R03084; MetaNetX MNXR97449

4. Shikimate dehydrogenase, EC 1.1.1.25, 1.1.1.282
   3-Dehydroshikimate + H+ + NADPH <-> NADP+ + Shikimate  (cytosol)
   Rhea 17737, 17738; KEGG R02413; MetaNetX MNXR104378

5. Shikimate kinase, EC 2.7.1.71
   ATP + Shikimate -> ADP + H+ + Shikimate 5-phosphate  (cytosol)
   Rhea 13121, 13122; KEGG R02412; MetaNetX MNXR104379

6. 3-phosphoshikimate 1-carboxyvinyltransferase, EC 2.5.1.19
   Phosphoenolpyruvate + Shikimate 5-phosphate <-> 5-O-(1-Carboxyvinyl)-3-phosphoshikimate + Phosphate  (cytosol)
   Genes: JX_bin_10_GM000844
   Rhea 21256, 21257; KEGG R03460; MetaNetX MNXR103226

7. Chorismate synthase, EC 4.2.3.5
   5-O-(1-Carboxyvinyl)-3-phosphoshikimate -> Chorismate + Phosphate  (cytosol)
   Genes: JX_bin_10_GM000842
   Rhea 21020, 21021; KEGG R01714; MetaNetX MNXR96709

8. Anthranilate synthase, EC 4.1.3.27
   Chorismate + L-Glutamine -> Anthranilate + L-Glutamate + H+ + Pyruvate  (cytosol)
   Genes: JX_bin_10_GM000534
   Rhea 21732, 21733; KEGG R00986; MetaNetX MNXR95843

9. Anthranilate phosphoribosyltransferase, EC 2.4.2.18
   Anthranilate + 5-Phospho-alpha-D-ribose 1-diphosphate -> Diphosphate + N-(5-Phospho-D-ribosyl)anthranilate  (cytosol)
   Genes: JX_bin_10_GM000535
   Rhea 11768, 11769; KEGG R01073; MetaNetX MNXR95842

10. Phosphoribosylanthranilate isomerase (irreversible), EC 5.3.1.24
   N-(5-Phospho-D-ribosyl)anthranilate -> 1-(2-Carboxyphenylamino)-1-deoxy-D-ribulose 5-phosphate  (cytosol)
   Genes: JX_bin_10_GM000537
   Rhea 21540, 21541; KEGG R03509; MetaNetX MNXR103156

11. Indole-3-glycerol-phosphate synthase, EC 4.1.1.48
   1-(2-Carboxyphenylamino)-1-deoxy-D-ribulose 5-phosphate + H+ -> C'-(3-Indolyl)-glycerol 3-phosphate + CO2 + H2O  (cytosol)
   Genes: JX_bin_10_GM000536
   Rhea 23476, 23477; KEGG R03508; MetaNetX MNXR100814

12. Tryptophan synthase (indoleglycerol phosphate), EC 4.2.1.20
   C'-(3-Indolyl)-glycerol 3-phosphate + L-Serine -> Glyceraldehyde 3-phosphate + H2O + L-Tryptophan  (cytosol)
   Genes: JX_bin_10_GM000012
   Rhea 10532, 10533; KEGG R02722; MetaNetX MNXR104343

13. Phenylalanine transaminase, EC 2.6.1.1, 2.6.1.5, 2.6.1.57, 2.6.1.9
   2-Oxoglutarate + L-Phenylalanine <-> L-Glutamate + Phenylpyruvate  (cytosol)
   Genes: JX_bin_10_GM000413
   Rhea 25152, 25153; KEGG R00694; MetaNetX MNXR126234

14. Tyrosine transaminase, EC 2.6.1.1, 2.6.1.5, 2.6.1.57, 2.6.1.9
   2-Oxoglutarate + L-Tyrosine <-> 3-(4-Hydroxyphenyl)pyruvate + L-Glutamate  (cytosol)
   Genes: JX_bin_10_GM000413
   Rhea 15093, 15094; KEGG R00734; MetaNetX MNXR105000

15. Tyrosine transaminase  irreversible, EC 2.6.1.1, 2.6.1.5, 2.6.1.57, 2.6.1.9
   3-(4-Hydroxyphenyl)pyruvate + L-Glutamate -> 2-Oxoglutarate + L-Tyrosine  (cytosol)
   Genes: JX_bin_10_GM000413
   Rhea 15093, 15094; KEGG R00734; MetaNetX MNXR105000

16. Chorismate mutase, EC 5.4.99.5
   Chorismate -> Prephenate  (cytosol)
   Genes: JX_bin_10_GM000843 or JX_bin_10_GM000846
   Rhea 13897, 13898; KEGG R01715; MetaNetX MNXR96708

17. Prephenate dehydrogenase, EC 1.3.1.12
   NAD+ + Prephenate -> 3-(4-Hydroxyphenyl)pyruvate + CO2 + NADH  (cytosol)
   Genes: JX_bin_10_GM000845
   Rhea 13869, 13870; KEGG R01728; MetaNetX MNXR103121

18. Prephenate dehydratase, EC 4.2.1.51, 4.2.1.91
   H+ + Prephenate -> CO2 + H2O + Phenylpyruvate  (cytosol)
   Genes: JX_bin_10_GM000843
   Rhea 21648, 21649; KEGG R01373; MetaNetX MNXR126086

Genes: JX_bin_10_GM000535, JX_bin_10_GM000534, JX_bin_10_GM000843, JX_bin_10_GM000846, JX_bin_10_GM000842, JX_bin_10_GM000841, JX_bin_10_GM000536, JX_bin_10_GM000413, JX_bin_10_GM000845, JX_bin_10_GM000537, JX_bin_10_GM000844, JX_bin_10_GM000012